One subsystem of bacc_sp_cf (Porthmeus/MeMoMe), a genome-scale metabolic model of an organism or community that the file does not name: 3 reactions.

reaction | equation | compartment | EC | gene rule | PMID
ATP:thiamin-phosphate phosphotransferase | ATP + Thiamine phosphate <=> ADP + TPP | cytosol | 2.7.4.16 | - | -
ATP:thiamin pyrophosphotransferase | ATP + TPP <=> ADP + Thiamin triphosphate | cytosol | 2.7.4.15, 2.7.6.2 | - | -
Pyridoxamine-5'-phosphate:oxygen oxidoreductase (deaminating) | H2O + O2 + Pyridoxamine phosphate => H2O2 + NH3 + Pyridoxal phosphate | cytosol | 1.4.3.5 | - | -

Subsystem: Vitamins